A KEGG organism pathway
Organism: Acinetobacter sp. WCHAc010052 (Prokaryotes > Bacteria > other Gammaproteobacteria > Acinetobacter)
Projected from a reference pathway through KEGG orthologs, so not all of it need apply to this organism.
Only part of this genome's gene assignments is listed here.

## Genes
rpoB (CDG61_16000): DNA-directed RNA polymerase subunit beta [K03043; EC 2.7.7.6]
rpoC (CDG61_15995): DNA-directed RNA polymerase subunit beta' [K03046; EC 2.7.7.6]

Name of this pathway: RNA polymerase - Acinetobacter sp. WCHAc010052
KEGG pathway acwc03020
Class: Genetic Information Processing > Transcription
